One subsystem of Core_model_1_0_0_alpha (Subasree514/Flux_Simulations), a genome-scale metabolic model of an organism or community that the file does not name: 7 reactions.

reaction | equation | compartment | EC | gene rule | PMID
2-ISOPROPYLMALATESYN-RXN:NIL | H2O + 2-KETO-ISOVALERATE + ACETYL-COA → H+ + 3-CARBOXY-3-HYDROXY-ISOCAPROATE + CO-A | plastid | 2.3.3.13 | - | -
3-ISOPROPYLMALISOM-RXN:NIL | 3-CARBOXY-3-HYDROXY-ISOCAPROATE → 2-isopropylmaleate + H2O | plastid | 4.2.1.33 | - | -
RXN-8991:NIL | H2O + 2-isopropylmaleate → 2-D-THREO-HYDROXY-3-CARBOXY-ISOCAPROATE | plastid | 4.2.1.33 | - | -
3-ISOPROPYLMALDEHYDROG-RXN:3-isopropylmalate dehydrogenase | NAD + 2-D-THREO-HYDROXY-3-CARBOXY-ISOCAPROATE → (2S)-2-isopropyl-3-oxosuccinate + H+ + NADH | plastid | 1.1.1.85 | - | -
RXN-7800:NIL | H+ + (2S)-2-isopropyl-3-oxosuccinate → CARBON-DIOXIDE + 2K-4CH3-PENTANOATE | plastid | - | - | -
BRANCHED-CHAINAMINOTRANSFERLEU-RXN:Branched-chain amino acid aminotransferase | L-Leucine + 2-KETOGLUTARATE ⇌ L-Glutamate + 2K-4CH3-PENTANOATE | plastid | 2.6.1.42 | - | -
BRANCHED-CHAINAMINOTRANSFERLEU-RXN:Branched-chain amino acid aminotransferase | 2-KETOGLUTARATE + L-Leucine ⇌ L-Glutamate + 2K-4CH3-PENTANOATE | mitochondrion | 2.6.1.42 | - | -

Subsystem: L-leucine biosynthesis